A KEGG organism pathway
Organism: Sinorhizobium meliloti Rm41 (Prokaryotes > Bacteria > Alphaproteobacteria > Sinorhizobium) (part 2 of 10)
Projected from a reference pathway through KEGG orthologs, so not all of it need apply to this organism.

## Reaction sequence 7
(8) 1-(5-Phospho-D-ribosyl)-5-amino-4-imidazolecarboxylate <=> 1-(5'-Phosphoribosyl)-5-amino-4-(N-succinocarboxamide)-imidazole. ATP + 1-(5-Phospho-D-ribosyl)-5-amino-4-imidazolecarboxylate + L-Aspartate <=> ADP + Orthophosphate + 1-(5'-Phosphoribosyl)-5-amino-4-(N-succinocarboxamide)-imidazole (R04591, EC 6.3.2.6). Catalysed by phosphoribosylaminoimidazole-succinocarboxamide synthase: purC (BN406_01505).
(9) 1-(5'-Phosphoribosyl)-5-amino-4-(N-succinocarboxamide)-imidazole <=> 1-(5'-Phosphoribosyl)-5-amino-4-imidazolecarboxamide. 1-(5'-Phosphoribosyl)-5-amino-4-(N-succinocarboxamide)-imidazole <=> Fumarate + 1-(5'-Phosphoribosyl)-5-amino-4-imidazolecarboxamide (R04559, EC 4.3.2.2). Catalysed by adenylosuccinate lyase: purB (BN406_01500).
(10) 1-(5'-Phosphoribosyl)-5-amino-4-imidazolecarboxamide <=> 1-(5'-Phosphoribosyl)-5-formamido-4-imidazolecarboxamide. 10-Formyltetrahydrofolate + 1-(5'-Phosphoribosyl)-5-amino-4-imidazolecarboxamide <=> Tetrahydrofolate + 1-(5'-Phosphoribosyl)-5-formamido-4-imidazolecarboxamide (R04560, EC 2.1.2.3). Catalysed by phosphoribosylaminoimidazolecarboxamide formyltransferase / IMP cyclohydrolase: purH (BN406_03117).
(11) 1-(5'-Phosphoribosyl)-5-formamido-4-imidazolecarboxamide <=> IMP. IMP + H2O <=> 1-(5'-Phosphoribosyl)-5-formamido-4-imidazolecarboxamide (R01127, EC 3.5.4.10). Catalysed by phosphoribosylaminoimidazolecarboxamide formyltransferase / IMP cyclohydrolase: purH.

## Reaction sequence 8
(1) Uroporphyrinogen III <=> Precorrin 2. 2 S-Adenosyl-L-methionine + Uroporphyrinogen III <=> 2 S-Adenosyl-L-homocysteine + Precorrin 2 (R03194, EC 2.1.1.107). Catalysed by uroporphyrin-III C-methyltransferase / precorrin-2 dehydrogenase / sirohydrochlorin ferrochelatase: BN406_01200, BN406_05560; uroporphyrin-III C-methyltransferase: cobA (BN406_01675).
(2) Precorrin 2 <=> Precorrin 3A. S-Adenosyl-L-methionine + Precorrin 2 <=> S-Adenosyl-L-homocysteine + Precorrin 3A + H+ (R03948, EC 2.1.1.130). Catalysed by precorrin-2/cobalt-factor-2 C20-methyltransferase: cobI (BN406_02778).
(3) Precorrin 3A <=> Precorrin 3B. Precorrin 3A + Oxygen + NADH + H+ <=> Precorrin 3B + NAD+ + H2O (R05217, EC 1.14.13.83). Catalysed by precorrin-3B synthase: cobG (BN406_02780).
(4) Precorrin 3B <=> Precorrin 4. S-Adenosyl-L-methionine + Precorrin 3B <=> S-Adenosyl-L-homocysteine + Precorrin 4 (R05180, EC 2.1.1.131). Catalysed by precorrin-3B C17-methyltransferase / cobalt-factor III methyltransferase: cobJ (BN406_02777).
(5) Precorrin 4 <=> Precorrin 5. S-Adenosyl-L-methionine + Precorrin 4 <=> S-Adenosyl-L-homocysteine + Precorrin 5 (R05181, EC 2.1.1.133). Catalysed by precorrin-4/cobalt-precorrin-4 C11-methyltransferase: cobM (BN406_02774).
(6) Precorrin 5 <=> Precorrin 6X. Precorrin 6X + Acetate + S-Adenosyl-L-homocysteine <=> Precorrin 5 + S-Adenosyl-L-methionine + H2O (R05219, EC 2.1.1.152). Catalysed by precorrin-6A synthase: cobF (BN406_02781).
(7) Precorrin 6X <=> Precorrin 6Y. Precorrin 6Y + NADP+ <=> Precorrin 6X + NADPH + H+ (R05150, EC 1.3.1.54). Catalysed by precorrin-6A/cobalt-precorrin-6A reductase: cobK (BN406_02776).
(8) Precorrin 6Y <=> Precorrin 8X. 2 S-Adenosyl-L-methionine + Precorrin 6Y <=> 2 S-Adenosyl-L-homocysteine + Precorrin 8X + CO2 (R05149, EC 2.1.1.132). Catalysed by precorrin-6B C5,15-methyltransferase / cobalt-precorrin-6B C5,C15-methyltransferase: cobL (BN406_02775).
(9) Precorrin 8X <=> Hydrogenobyrinate (R05177, EC 5.4.99.61). Catalysed by precorrin-8X/cobalt-precorrin-8 methylmutase: cobH (BN406_02779).
(10) Hydrogenobyrinate <=> Hydrogenobyrinate a,c diamide. Hydrogenobyrinate + 2 L-Glutamine + 2 ATP + 2 H2O <=> Hydrogenobyrinate a,c diamide + 2 Orthophosphate + 2 L-Glutamate + 2 ADP (R05224, EC 6.3.5.9). Catalysed by cobyrinic acid a,c-diamide synthase: cobB (BN406_01674).
(11) Hydrogenobyrinate a,c diamide <=> Cob(II)yrinate a,c diamide. Hydrogenobyrinate a,c diamide + Cobalt ion + ATP + H2O <=> Cob(II)yrinate a,c diamide + Orthophosphate + ADP + H+ (R05227, EC 6.6.1.2). Catalysed by cobaltochelatase CobN: cobN (BN406_01687); cobaltochelatase CobS: cobS3 (BN406_02530); cobaltochelatase CobT: cobT3 (BN406_02529).

## Reaction sequence 9
(1) 5-Phospho-alpha-D-ribose 1-diphosphate <=> 1-(5-Phospho-D-ribosyl)-ATP. 1-(5-Phospho-D-ribosyl)-ATP + Diphosphate <=> ATP + 5-Phospho-alpha-D-ribose 1-diphosphate (R01071, EC 2.4.2.17). Catalysed by ATP phosphoribosyltransferase: hisG (BN406_00445); ATP phosphoribosyltransferase regulatory subunit: hisZ (BN406_00444).
(2) 1-(5-Phospho-D-ribosyl)-ATP <=> Phosphoribosyl-AMP. 1-(5-Phospho-D-ribosyl)-ATP + H2O <=> Phosphoribosyl-AMP + Diphosphate (R04035, EC 3.6.1.31). Catalysed by phosphoribosyl-ATP pyrophosphohydrolase: hisE (BN406_03184).
(3) Phosphoribosyl-AMP <=> 5-(5-Phospho-D-ribosylaminoformimino)-1-(5-phosphoribosyl)-imidazole-4-carboxamide. Phosphoribosyl-AMP + H2O <=> 5-(5-Phospho-D-ribosylaminoformimino)-1-(5-phosphoribosyl)-imidazole-4-carboxamide (R04037, EC 3.5.4.19). Catalysed by phosphoribosyl-AMP cyclohydrolase: hisI (BN406_01151).
(4) 5-(5-Phospho-D-ribosylaminoformimino)-1-(5-phosphoribosyl)-imidazole-4-carboxamide <=> N-(5'-Phospho-D-1'-ribulosylformimino)-5-amino-1-(5''-phospho-D-ribosyl)-4-imidazolecarboxamide (R04640, EC 5.3.1.16). Catalysed by phosphoribosylformimino-5-aminoimidazole carboxamide ribotide isomerase: hisA (BN406_03186).
(5) N-(5'-Phospho-D-1'-ribulosylformimino)-5-amino-1-(5''-phospho-D-ribosyl)-4-imidazolecarboxamide <=> D-erythro-1-(Imidazol-4-yl)glycerol 3-phosphate. N-(5'-Phospho-D-1'-ribulosylformimino)-5-amino-1-(5''-phospho-D-ribosyl)-4-imidazolecarboxamide + L-Glutamine <=> D-erythro-1-(Imidazol-4-yl)glycerol 3-phosphate + 1-(5'-Phosphoribosyl)-5-amino-4-imidazolecarboxamide + L-Glutamate (R04558, EC 4.3.2.10). Catalysed by imidazole glycerol-phosphate synthase subunit HisF: hisF (BN406_03185); imidazole glycerol-phosphate synthase subunit HisH: hisH (BN406_03187).
(6) D-erythro-1-(Imidazol-4-yl)glycerol 3-phosphate <=> 3-(Imidazol-4-yl)-2-oxopropyl phosphate. D-erythro-1-(Imidazol-4-yl)glycerol 3-phosphate <=> 3-(Imidazol-4-yl)-2-oxopropyl phosphate + H2O (R03457, EC 4.2.1.19). Catalysed by imidazoleglycerol-phosphate dehydratase: hisB (BN406_03189).
(7) 3-(Imidazol-4-yl)-2-oxopropyl phosphate <=> L-Histidinol phosphate. L-Histidinol phosphate + 2-Oxoglutarate <=> 3-(Imidazol-4-yl)-2-oxopropyl phosphate + L-Glutamate (R03243, EC 2.6.1.9). Catalysed by histidinol-phosphate aminotransferase: BN406_00708, hisC1 (BN406_02520), hisC2 (BN406_03069), hisC3 (BN406_03628).
(8) L-Histidinol phosphate <=> L-Histidinol. L-Histidinol phosphate + H2O <=> L-Histidinol + Orthophosphate (R03013, EC 3.1.3.15). Catalysed by histidinol-phosphatase: IMPL2 (BN406_02681), BN406_03887.
(9) L-Histidinol <=> L-Histidinal. L-Histidinol + NAD+ <=> L-Histidinal + NADH + H+ (R03012, EC 1.1.1.23). Catalysed by histidinol dehydrogenase: hisD1 (BN406_00228), hisD2 (BN406_03634).
(10) L-Histidinal <=> L-Histidine. L-Histidinal + H2O + NAD+ <=> L-Histidine + NADH + H+ (R01163, EC 1.1.1.23). Catalysed by histidinol dehydrogenase: hisD1, hisD2.

## Reaction sequence 10
(1) L-Aspartate <=> 4-Phospho-L-aspartate. ATP + L-Aspartate <=> ADP + 4-Phospho-L-aspartate (R00480, EC 2.7.2.4). Catalysed by aspartate kinase: lysC (BN406_02471).
(2) 4-Phospho-L-aspartate <=> L-Aspartate 4-semialdehyde. L-Aspartate 4-semialdehyde + Orthophosphate + NADP+ <=> 4-Phospho-L-aspartate + NADPH + H+ (R02291, EC 1.2.1.11). Catalysed by aspartate-semialdehyde dehydrogenase: asd (BN406_03111).
(3) L-Aspartate 4-semialdehyde <=> (2S,4S)-4-Hydroxy-2,3,4,5-tetrahydrodipicolinate. L-Aspartate 4-semialdehyde + Pyruvate <=> (2S,4S)-4-Hydroxy-2,3,4,5-tetrahydrodipicolinate + H2O (R10147, EC 4.3.3.7). Catalysed by 4-hydroxy-tetrahydrodipicolinate synthase: dapA (BN406_00794), BN406_03767, BN406_03851, BN406_04169, BN406_05359, dapA2 (BN406_06518).
(4) (2S,4S)-4-Hydroxy-2,3,4,5-tetrahydrodipicolinate <=> 2,3,4,5-Tetrahydrodipicolinate. 2,3,4,5-Tetrahydrodipicolinate + NAD+ + H2O <=> (2S,4S)-4-Hydroxy-2,3,4,5-tetrahydrodipicolinate + NADH + H+ (R04198, EC 1.17.1.8). Catalysed by 4-hydroxy-tetrahydrodipicolinate reductase: dapB (BN406_03294). Alternatively: 2,3,4,5-Tetrahydrodipicolinate + NADP+ + H2O <=> (2S,4S)-4-Hydroxy-2,3,4,5-tetrahydrodipicolinate + NADPH + H+ (R04199, EC 1.17.1.8). Catalysed by 4-hydroxy-tetrahydrodipicolinate reductase: dapB.
(5) 2,3,4,5-Tetrahydrodipicolinate <=> N-Succinyl-2-L-amino-6-oxoheptanedioate. Succinyl-CoA + 2,3,4,5-Tetrahydrodipicolinate + H2O <=> CoA + N-Succinyl-2-L-amino-6-oxoheptanedioate (R04365, EC 2.3.1.117). Catalysed by 2,3,4,5-tetrahydropyridine-2,6-dicarboxylate N-succinyltransferase: dapD (BN406_00064).
(6) N-Succinyl-2-L-amino-6-oxoheptanedioate <=> N-Succinyl-LL-2,6-diaminoheptanedioate. N-Succinyl-LL-2,6-diaminoheptanedioate + 2-Oxoglutarate <=> N-Succinyl-2-L-amino-6-oxoheptanedioate + L-Glutamate (R04475, EC 2.6.1.17). Catalysed by acetylornithine/N-succinyldiaminopimelate aminotransferase: argD (BN406_00150).
(7) N-Succinyl-LL-2,6-diaminoheptanedioate <=> LL-2,6-Diaminoheptanedioate. N-Succinyl-LL-2,6-diaminoheptanedioate + H2O <=> Succinate + LL-2,6-Diaminoheptanedioate (R02734, EC 3.5.1.18). Catalysed by succinyl-diaminopimelate desuccinylase: dapE (BN406_00056).
(8) LL-2,6-Diaminoheptanedioate <=> meso-2,6-Diaminoheptanedioate (R02735, EC 5.1.1.7). Catalysed by diaminopimelate epimerase: dapF (BN406_03040).
(9) meso-2,6-Diaminoheptanedioate <=> L-Lysine. meso-2,6-Diaminoheptanedioate <=> L-Lysine + CO2 (R00451, EC 4.1.1.20). Catalysed by diaminopimelate decarboxylase: lysA (BN406_02507), BN406_06110.

## Reaction sequence 11
(1) L-Leucine <=> 4-Methyl-2-oxopentanoate. L-Leucine + 2-Oxoglutarate <=> 4-Methyl-2-oxopentanoate + L-Glutamate (R01090, EC 2.6.1.42). Catalysed by branched-chain amino acid aminotransferase: ilvE2, ilvE.
(2) 4-Methyl-2-oxopentanoate + Enzyme N6-(lipoyl)lysine => [Dihydrolipoyllysine-residue (2-methylpropanoyl)transferase] S-(3-methylbutanoyl)dihydrolipoyllysine. 4-Methyl-2-oxopentanoate + Thiamin diphosphate <=> 3-Methyl-1-hydroxybutyl-ThPP + CO2 (R07601, EC 1.2.4.4). Catalysed by 2-oxoisovalerate dehydrogenase E1 component subunit alpha: bkdA1 (BN406_02789); 2-oxoisovalerate dehydrogenase E1 component subunit beta: bkdA2 (BN406_02790); 2-oxoisovalerate dehydrogenase E1 component: BN406_05113. Then: 3-Methyl-1-hydroxybutyl-ThPP + Enzyme N6-(lipoyl)lysine <=> [Dihydrolipoyllysine-residue (2-methylpropanoyl)transferase] S-(3-methylbutanoyl)dihydrolipoyllysine + Thiamin diphosphate (R07602, EC 1.2.4.4). Catalysed by 2-oxoisovalerate dehydrogenase E1 component subunit alpha: bkdA1; 2-oxoisovalerate dehydrogenase E1 component subunit beta: bkdA2; 2-oxoisovalerate dehydrogenase E1 component: BN406_05113.
(3) [Dihydrolipoyllysine-residue (2-methylpropanoyl)transferase] S-(3-methylbutanoyl)dihydrolipoyllysine <=> 3-Methylbutanoyl-CoA + Enzyme N6-(dihydrolipoyl)lysine. 3-Methylbutanoyl-CoA + Enzyme N6-(dihydrolipoyl)lysine <=> CoA + [Dihydrolipoyllysine-residue (2-methylpropanoyl)transferase] S-(3-methylbutanoyl)dihydrolipoyllysine (R04097, EC 2.3.1.168). Catalysed by 2-oxoisovalerate dehydrogenase E2 component (dihydrolipoyl transacylase): bkdB (BN406_02791).
(4) Enzyme N6-(dihydrolipoyl)lysine <=> Enzyme N6-(lipoyl)lysine. Reaction R07618 (lpdA, lpdV, LPD2), as in step 6 of reaction sequence 5.
(5) From the product of step 3: 3-Methylbutanoyl-CoA <=> 3-Methylcrotonyl-CoA. 3-Methylbutanoyl-CoA + FAD <=> 3-Methylcrotonyl-CoA + FADH2 (R04095, EC 1.3.8.4, 1.3.8.7). Catalysed by acyl-CoA dehydrogenase: yngJ (BN406_02075); isovaleryl-CoA dehydrogenase: IVD1 (BN406_05952).
(6) 3-Methylcrotonyl-CoA <=> 3-Methylglutaconyl-CoA. ATP + 3-Methylcrotonyl-CoA + HCO3- <=> ADP + Orthophosphate + 3-Methylglutaconyl-CoA (R04138, EC 6.4.1.4). Catalysed by 3-methylcrotonyl-CoA carboxylase alpha subunit: MCCC1 (BN406_05949); 3-methylcrotonyl-CoA carboxylase beta subunit: Mccc2 (BN406_05951).
(7) 3-Methylglutaconyl-CoA <=> (S)-3-Hydroxy-3-methylglutaryl-CoA. (S)-3-Hydroxy-3-methylglutaryl-CoA <=> 3-Methylglutaconyl-CoA + H2O (R02085, EC 4.2.1.18). Catalysed by methylglutaconyl-CoA hydratase: eccH2 (BN406_05947).
(8) (S)-3-Hydroxy-3-methylglutaryl-CoA <=> Acetoacetate. (S)-3-Hydroxy-3-methylglutaryl-CoA <=> Acetyl-CoA + Acetoacetate (R01360, EC 4.1.3.4). Catalysed by hydroxymethylglutaryl-CoA lyase: HMGCL (BN406_05948).

## Reaction sequence 12 (genes listed for only part of it)
(1) L-Aspartate <=> 4-Phospho-L-aspartate. Reaction R00480 (lysC), as in step 1 of reaction sequence 10.
(2) 4-Phospho-L-aspartate <=> L-Aspartate 4-semialdehyde. Reaction R02291 (asd), as in step 2 of reaction sequence 10.
(3) L-Aspartate 4-semialdehyde <=> L-Homoserine. L-Homoserine + NAD+ <=> L-Aspartate 4-semialdehyde + NADH + H+ (R01773, EC 1.1.1.3). Catalysed by homoserine dehydrogenase: BN406_01464. Alternatively: L-Homoserine + NADP+ <=> L-Aspartate 4-semialdehyde + NADPH + H+ (R01775, EC 1.1.1.3). Catalysed by homoserine dehydrogenase: BN406_01464.
(4) L-Homoserine <=> O-Succinyl-L-homoserine. Succinyl-CoA + L-Homoserine <=> CoA + O-Succinyl-L-homoserine (R01777, EC 2.3.1.46). Catalysed by homoserine O-succinyltransferase/O-acetyltransferase: metA (BN406_02980).
(5) O-Succinyl-L-homoserine <=> L-Cystathionine. O-Succinyl-L-homoserine + L-Cysteine <=> L-Cystathionine + Succinate (R03260, EC 2.5.1.48). Catalysed by cystathionine gamma-synthase: metB (BN406_03211).
(6) From the product of step 3: L-Homoserine <=> O-Phospho-L-homoserine. ATP + L-Homoserine <=> ADP + O-Phospho-L-homoserine (R01771, EC 2.7.1.39). Catalysed by homoserine kinase type II: thrB (BN406_00568).
(7) O-Phospho-L-homoserine <=> L-Cystathionine. Reaction R13363. No gene is listed for this step.
(8) L-Cystathionine <=> L-Homocysteine. L-Cystathionine + H2O <=> L-Homocysteine + Ammonia + Pyruvate (R01286, EC 4.4.1.13). Catalysed by cysteine-S-conjugate beta-lyase: metC (BN406_01211), metC (BN406_04118).
(9) L-Homocysteine <=> L-Methionine. 5-Methyltetrahydrofolate + L-Homocysteine <=> Tetrahydrofolate + L-Methionine (R00946, EC 2.1.1.13). Catalysed by 5-methyltetrahydrofolate--homocysteine methyltransferase: BN406_01701, BN406_01716, metH (BN406_02836).

## Reaction sequence 13
(1) Oxaloacetate <=> Phosphoenolpyruvate. ATP + Oxaloacetate <=> ADP + Phosphoenolpyruvate + CO2 (R00341, EC 4.1.1.49). Catalysed by phosphoenolpyruvate carboxykinase (ATP): pckA (BN406_03179).
(2) Phosphoenolpyruvate <=> 2-Phospho-D-glycerate. 2-Phospho-D-glycerate <=> Phosphoenolpyruvate + H2O (R00658, EC 4.2.1.11). Catalysed by enolase 1/2/3: eno (BN406_01175).
(3) 2-Phospho-D-glycerate <=> 3-Phospho-D-glycerate (R01518, EC 5.4.2.11). Catalysed by 2,3-bisphosphoglycerate-dependent phosphoglycerate mutase: gpmA (BN406_03295).
(4) 3-Phospho-D-glycerate <=> 3-Phospho-D-glyceroyl phosphate. Reaction R01512 (pgk), as in step 2 of reaction sequence 2.
(5) 3-Phospho-D-glyceroyl phosphate <=> D-Glyceraldehyde 3-phosphate. Reaction R01061 (gap), as in step 3 of reaction sequence 2.
(6) D-Glyceraldehyde 3-phosphate <=> Glycerone phosphate. Reaction R01015 (tpiA1, tpiA), as in step 4 of reaction sequence 2.
(7) Glycerone phosphate + D-Glyceraldehyde 3-phosphate <=> D-Fructose 1,6-bisphosphate. Reaction R01068 (fbaB, fda, fba, cbbA), as in step 5 of reaction sequence 2.
(8) D-Fructose 1,6-bisphosphate <=> D-Fructose 6-phosphate. Reaction R00762 (cbbF), as in step 6 of reaction sequence 2.

## Reaction sequence 14
(1) GTP <=> Formamidopyrimidine nucleoside triphosphate. Reaction R00428 (folE), as in step 1 of reaction sequence 3.
(2) Formamidopyrimidine nucleoside triphosphate <=> 2,5-Diaminopyrimidine nucleoside triphosphate. Reaction R05046 (folE), as in step 2 of reaction sequence 3.
(3) 2,5-Diaminopyrimidine nucleoside triphosphate <=> 2,5-Diamino-6-(5'-triphosphoryl-3',4'-trihydroxy-2'-oxopentyl)-amino-4-oxopyrimidine. Reaction R05048 (folE), as in step 3 of reaction sequence 3.
(4) 2,5-Diamino-6-(5'-triphosphoryl-3',4'-trihydroxy-2'-oxopentyl)-amino-4-oxopyrimidine <=> 7,8-Dihydroneopterin 3'-triphosphate. Reaction R04639 (folE), as in step 4 of reaction sequence 3.
(5) 7,8-Dihydroneopterin 3'-triphosphate <=> 6-Carboxy-5,6,7,8-tetrahydropterin. 7,8-Dihydroneopterin 3'-triphosphate + H2O <=> 6-Carboxy-5,6,7,8-tetrahydropterin + Acetaldehyde + Triphosphate (R09959, EC 4.1.2.50). Catalysed by 6-pyruvoyltetrahydropterin/6-carboxytetrahydropterin synthase: exsC (BN406_05605).
(6) 6-Carboxy-5,6,7,8-tetrahydropterin <=> 7-Carboxy-7-carbaguanine. 6-Carboxy-5,6,7,8-tetrahydropterin <=> 7-Carboxy-7-carbaguanine + Ammonia (R10002, EC 4.3.99.3). Catalysed by 7-carboxy-7-deazaguanine synthase: exsD (BN406_05606).
(7) 7-Carboxy-7-carbaguanine <=> 7-Cyano-7-carbaguanine. 2 ATP + Ammonia + 7-Carboxy-7-carbaguanine <=> 2 AMP + 2 Diphosphate + 7-Cyano-7-carbaguanine (R09978, EC 6.3.4.20). Catalysed by 7-cyano-7-deazaguanine synthase: exsB (BN406_05604).
(8) 7-Cyano-7-carbaguanine <=> 7-Aminomethyl-7-carbaguanine. 7-Aminomethyl-7-carbaguanine + 2 NADP+ <=> 7-Cyano-7-carbaguanine + 2 NADPH + 2 H+ (R07605, EC 1.7.1.13). Catalysed by 7-cyano-7-deazaguanine reductase: BN406_02233.

## Reaction sequence 15
(1) Phosphoenolpyruvate + D-Erythrose 4-phosphate <=> 2-Dehydro-3-deoxy-D-arabino-heptonate 7-phosphate. Phosphoenolpyruvate + D-Erythrose 4-phosphate + H2O <=> 2-Dehydro-3-deoxy-D-arabino-heptonate 7-phosphate + Orthophosphate (R01826, EC 2.5.1.54). Catalysed by 3-deoxy-7-phosphoheptulonate synthase: aroF (BN406_01587).
(2) 2-Dehydro-3-deoxy-D-arabino-heptonate 7-phosphate <=> 3-Dehydroquinate. 2-Dehydro-3-deoxy-D-arabino-heptonate 7-phosphate <=> 3-Dehydroquinate + Orthophosphate (R03083, EC 4.2.3.4). Catalysed by 3-dehydroquinate synthase: aroB (BN406_02534).
(3) 3-Dehydroquinate <=> 3-Dehydroshikimate. 3-Dehydroquinate <=> 3-Dehydroshikimate + H2O (R03084, EC 4.2.1.10). Catalysed by 3-dehydroquinate dehydratase II: aroQ (BN406_01054), BN406_06707.
(4) 3-Dehydroshikimate <=> Shikimate. Shikimate + NADP+ <=> 3-Dehydroshikimate + NADPH + H+ (R02413, EC 1.1.1.25). Catalysed by shikimate dehydrogenase: aroE (BN406_03139).
(5) Shikimate <=> Shikimate 3-phosphate. ATP + Shikimate <=> ADP + Shikimate 3-phosphate (R02412, EC 2.7.1.71). Catalysed by shikimate kinase: aroK (BN406_02535).
(6) Shikimate 3-phosphate <=> 5-O-(1-Carboxyvinyl)-3-phosphoshikimate. Phosphoenolpyruvate + Shikimate 3-phosphate <=> Orthophosphate + 5-O-(1-Carboxyvinyl)-3-phosphoshikimate (R03460, EC 2.5.1.19). Catalysed by 3-phosphoshikimate 1-carboxyvinyltransferase: aroA (BN406_03384).
(7) 5-O-(1-Carboxyvinyl)-3-phosphoshikimate <=> Chorismate. 5-O-(1-Carboxyvinyl)-3-phosphoshikimate <=> Chorismate + Orthophosphate (R01714, EC 4.2.3.5). Catalysed by chorismate synthase: aroC (BN406_00556).

## Reaction sequence 16
(1) D-Fructose 6-phosphate <=> D-Glucosamine 6-phosphate. L-Glutamine + D-Fructose 6-phosphate <=> L-Glutamate + D-Glucosamine 6-phosphate (R00768, EC 2.6.1.16). Catalysed by glutamine---fructose-6-phosphate transaminase (isomerizing): glmS (BN406_01408), BN406_03332, glmS (BN406_04280).
(2) D-Glucosamine 6-phosphate <=> alpha-D-Glucosamine 1-phosphate. alpha-D-Glucosamine 1-phosphate <=> D-Glucosamine 6-phosphate (R02060, EC 5.4.2.10). Catalysed by phosphoglucosamine mutase: glmM (BN406_02591).
(3) alpha-D-Glucosamine 1-phosphate <=> N-Acetyl-alpha-D-glucosamine 1-phosphate. Acetyl-CoA + alpha-D-Glucosamine 1-phosphate <=> CoA + N-Acetyl-alpha-D-glucosamine 1-phosphate (R05332, EC 2.3.1.157). Catalysed by bifunctional UDP-N-acetylglucosamine pyrophosphorylase / glucosamine-1-phosphate N-acetyltransferase: glmU (BN406_01409).
(4) N-Acetyl-alpha-D-glucosamine 1-phosphate <=> UDP-N-acetyl-alpha-D-glucosamine. UTP + N-Acetyl-alpha-D-glucosamine 1-phosphate <=> Diphosphate + UDP-N-acetyl-alpha-D-glucosamine (R00416, EC 2.7.7.23). Catalysed by bifunctional UDP-N-acetylglucosamine pyrophosphorylase / glucosamine-1-phosphate N-acetyltransferase: glmU.
(5) UDP-N-acetyl-alpha-D-glucosamine <=> UDP-N-acetyl-3-(1-carboxyvinyl)-D-glucosamine. Phosphoenolpyruvate + UDP-N-acetyl-alpha-D-glucosamine <=> UDP-N-acetyl-3-(1-carboxyvinyl)-D-glucosamine + Orthophosphate (R00660, EC 2.5.1.7). Catalysed by UDP-N-acetylglucosamine 1-carboxyvinyltransferase: murA (BN406_00226).
(6) UDP-N-acetyl-3-(1-carboxyvinyl)-D-glucosamine <=> UDP-N-acetylmuramate. UDP-N-acetylmuramate + NAD+ <=> UDP-N-acetyl-3-(1-carboxyvinyl)-D-glucosamine + NADH + H+ (R03191, EC 1.3.1.98). Catalysed by UDP-N-acetylmuramate dehydrogenase: murB (BN406_01997). Alternatively: UDP-N-acetylmuramate + NADP+ <=> UDP-N-acetyl-3-(1-carboxyvinyl)-D-glucosamine + NADPH + H+ (R03192, EC 1.3.1.98). Catalysed by UDP-N-acetylmuramate dehydrogenase: murB.

## Reaction sequence 17
(1) Chorismate <=> Anthranilate. Chorismate + Ammonia <=> Anthranilate + Pyruvate + H2O (R00985, EC 4.1.3.27). Catalysed by anthranilate synthase: trpE(G) (BN406_02235). Alternatively: Chorismate + L-Glutamine <=> Anthranilate + Pyruvate + L-Glutamate (R00986, EC 4.1.3.27). Catalysed by anthranilate synthase: trpE(G).
(2) Anthranilate <=> N-(5-Phospho-D-ribosyl)anthranilate. N-(5-Phospho-D-ribosyl)anthranilate + Diphosphate <=> Anthranilate + 5-Phospho-alpha-D-ribose 1-diphosphate (R01073, EC 2.4.2.18). Catalysed by anthranilate phosphoribosyltransferase: trpD (BN406_01412).
(3) N-(5-Phospho-D-ribosyl)anthranilate <=> 1-(2-Carboxyphenylamino)-1-deoxy-D-ribulose 5-phosphate (R03509, EC 5.3.1.24). Catalysed by phosphoribosylanthranilate isomerase: trpF (BN406_03162).
(4) 1-(2-Carboxyphenylamino)-1-deoxy-D-ribulose 5-phosphate <=> Indoleglycerol phosphate. 1-(2-Carboxyphenylamino)-1-deoxy-D-ribulose 5-phosphate <=> Indoleglycerol phosphate + CO2 + H2O (R03508, EC 4.1.1.48). Catalysed by indole-3-glycerol phosphate synthase: trpC (BN406_01413).
(5) Indoleglycerol phosphate <=> L-Tryptophan. L-Serine + Indoleglycerol phosphate <=> L-Tryptophan + D-Glyceraldehyde 3-phosphate + H2O (R02722, EC 4.2.1.20). Catalysed by tryptophan synthase alpha chain: trpA (BN406_03164); tryptophan synthase beta chain: trpB (BN406_03163).

## Reaction sequence 18
(1) L-Glutamate <=> N-Acetyl-L-glutamate. Acetyl-CoA + L-Glutamate <=> CoA + N-Acetyl-L-glutamate (R00259, EC 2.3.1.1). Catalysed by glutamate N-acetyltransferase / amino-acid N-acetyltransferase: argJ (BN406_02483).
(2) N-Acetyl-L-glutamate <=> N-Acetyl-L-glutamate 5-phosphate. ATP + N-Acetyl-L-glutamate <=> ADP + N-Acetyl-L-glutamate 5-phosphate (R02649, EC 2.7.2.8). Catalysed by acetylglutamate kinase: argB (BN406_00070).
(3) N-Acetyl-L-glutamate 5-phosphate <=> N-Acetyl-L-glutamate 5-semialdehyde. N-Acetyl-L-glutamate 5-semialdehyde + Orthophosphate + NADP+ <=> N-Acetyl-L-glutamate 5-phosphate + NADPH + H+ (R03443, EC 1.2.1.38). Catalysed by N-acetyl-gamma-glutamyl-phosphate reductase: argC (BN406_00976).
(4) N-Acetyl-L-glutamate 5-semialdehyde <=> N-Acetylornithine. N-Acetylornithine + 2-Oxoglutarate <=> N-Acetyl-L-glutamate 5-semialdehyde + L-Glutamate (R02283, EC 2.6.1.11). Catalysed by acetylornithine/N-succinyldiaminopimelate aminotransferase: argD.
(5) N-Acetylornithine <=> L-Ornithine. N-Acetylornithine + H2O <=> Acetate + L-Ornithine (R00669, EC 3.5.1.16). Catalysed by acetylornithine deacetylase: BN406_00373, BN406_04754. Alternatively: N-Acetylornithine + L-Glutamate <=> L-Ornithine + N-Acetyl-L-glutamate (R02282, EC 2.3.1.35). Catalysed by glutamate N-acetyltransferase / amino-acid N-acetyltransferase: argJ.

## Reaction sequence 19
(1) Uracil <=> 5,6-Dihydrouracil. 5,6-Dihydrouracil + NAD+ <=> Uracil + NADH + H+ (R00977, EC 1.3.1.1). Catalysed by dihydropyrimidine dehydrogenase (NAD+) subunit PreT: BN406_02296; dihydropyrimidine dehydrogenase (NAD+) subunit PreA: BN406_02297.
(2) 5,6-Dihydrouracil <=> 3-Ureidopropionate. 5,6-Dihydrouracil + H2O <=> 3-Ureidopropionate (R02269, EC 3.5.2.2). Catalysed by dihydropyrimidinase: dht (BN406_02303).
(3) 3-Ureidopropionate <=> beta-Alanine. 3-Ureidopropionate + H2O <=> beta-Alanine + CO2 + Ammonia (R00905, EC 3.5.1.6). Catalysed by beta-ureidopropionase / N-carbamoyl-L-amino-acid hydrolase: BN406_02302, BN406_03705, atcC (BN406_04912).
(4) New starting compound: Thymine <=> (R)-5,6-Dihydrothymine. (R)-5,6-Dihydrothymine + NAD+ <=> Thymine + NADH + H+ (R11026, EC 1.3.1.1). Catalysed by dihydropyrimidine dehydrogenase (NAD+) subunit PreT: BN406_02296; dihydropyrimidine dehydrogenase (NAD+) subunit PreA: BN406_02297.
(5) (R)-5,6-Dihydrothymine <=> (R)-3-Ureidoisobutyrate. (R)-5,6-Dihydrothymine + H2O <=> (R)-3-Ureidoisobutyrate (R03055, EC 3.5.2.2). Catalysed by dihydropyrimidinase: dht.
(6) (R)-3-Ureidoisobutyrate <=> (R)-3-Amino-2-methylpropanoate. (R)-3-Ureidoisobutyrate + H2O <=> (R)-3-Amino-2-methylpropanoate + CO2 + Ammonia (R04666, EC 3.5.1.6). Catalysed by beta-ureidopropionase / N-carbamoyl-L-amino-acid hydrolase: BN406_02302, BN406_03705, atcC.

## Reaction sequence 20
(1) Acetyl-CoA + Oxaloacetate <=> Citrate. Reaction R00351 (gltA), as in step 1 of reaction sequence 5.
(2) Citrate <=> cis-Aconitate. Reaction R01325 (acnA), as in step 2 of reaction sequence 5.
(3) cis-Aconitate <=> Isocitrate. Reaction R01900 (acnA), as in step 2 of reaction sequence 5.
(4) Isocitrate <=> Glyoxylate. Isocitrate <=> Succinate + Glyoxylate (R00479, EC 4.1.3.1). Catalysed by isocitrate/methylisocitrate lyase: aceA (BN406_00337).
(5) Acetyl-CoA + Glyoxylate <=> (S)-Malate. (S)-Malate + CoA <=> Acetyl-CoA + H2O + Glyoxylate (R00472, EC 2.3.3.9). Catalysed by malate synthase: glcB (BN406_03196).
(6) (S)-Malate <=> Oxaloacetate. Reaction R00342 (mdh), as in step 10 of reaction sequence 5.

## Reaction sequence 21
(1) L-Aspartate <=> Iminoaspartate. L-Aspartate + Oxygen <=> Iminoaspartate + Hydrogen peroxide (R00481, EC 1.4.3.16). Catalysed by L-aspartate oxidase: nadB (BN406_00830). Alternatively: L-Aspartate + NAD+ <=> Iminoaspartate + NADH + H+ (R07410, EC 1.4.1.29). Catalysed by iminosuccinate reductase: ocd3 (BN406_06801).
(2) Iminoaspartate <=> Quinolinate. Quinolinate + 2 H2O + Orthophosphate <=> Iminoaspartate + Glycerone phosphate (R04292, EC 2.5.1.72). Catalysed by quinolinate synthase: nadA (BN406_00829).
(3) Quinolinate <=> Nicotinate D-ribonucleotide. Nicotinate D-ribonucleotide + Diphosphate + CO2 <=> Quinolinate + 5-Phospho-alpha-D-ribose 1-diphosphate (R03348, EC 2.4.2.19). Catalysed by nicotinate-nucleotide pyrophosphorylase (carboxylating): nadC (BN406_00831).
(4) Nicotinate D-ribonucleotide <=> Deamino-NAD+. ATP + Nicotinate D-ribonucleotide <=> Diphosphate + Deamino-NAD+ (R03005, EC 2.7.7.18). Catalysed by nicotinate-nucleotide adenylyltransferase: nadD (BN406_02960).
(5) Deamino-NAD+ <=> NAD+. ATP + Deamino-NAD+ + Ammonia <=> AMP + Diphosphate + NAD+ (R00189, EC 6.3.1.5). Catalysed by NAD+ synthase: nadE (BN406_01580), nadE (BN406_05343).

## Reaction sequence 22
(1) Nitrate <=> Nitrite. Nitrite + Acceptor + H2O <=> Nitrate + Reduced acceptor (R00798, EC 1.7.99.-). Catalysed by assimilatory nitrate reductase catalytic subunit: nasA (BN406_05561); nitrate reductase (cytochrome): napA (BN406_04393); nitrate reductase (cytochrome), electron transfer subunit: BN406_04139, napB (BN406_04392).
- Alternative to step 1: Nitrate <=> Nitrite. 2 Ferrocytochrome + Nitrate <=> 2 Ferricytochrome + Nitrite + H2O (R03071, EC 1.9.6.1). Catalysed by nitrate reductase (cytochrome): napA.
(2) Nitrite <=> Nitric oxide. Nitric oxide + H2O + Ferricytochrome c <=> Nitrite + Ferrocytochrome c + H+ (R00783, EC 1.7.2.1). Catalysed by nitrite reductase (NO-forming): nirK (BN406_04400). Alternatively: Nitric oxide + H2O + Oxidized azurin <=> Nitrite + Reduced azurin + H+ (R00785, EC 1.7.2.1). Catalysed by nitrite reductase (NO-forming): nirK.
(3) Nitric oxide <=> Nitrous oxide. 2 Nitric oxide + 2 Ferrocytochrome c + 2 H+ <=> Nitrous oxide + 2 Ferricytochrome c + H2O (R00294, EC 1.7.2.5). Catalysed by nitric oxide reductase subunit C: norC (BN406_04416); nitric oxide reductase subunit B: norB (BN406_04415).
(4) Nitrous oxide <=> Nitrogen. Nitrogen + 2 Ferricytochrome c + H2O <=> Nitrous oxide + 2 Ferrocytochrome c + 2 H+ (R02804, EC 1.7.2.4). Catalysed by nitrous-oxide reductase: nosZ (BN406_04364).

This pathway is Metabolic pathways - Sinorhizobium meliloti Rm41.
KEGG pathway smi01100
